ROS detoxification in Escherichia coli 96 0428
Subsystem of AGORA2 Escherichia coli 96 0428, a genome-scale metabolic model of Escherichia coli 96 0428, version 2.01. It holds 3 reactions and 12 genes.

reaction | equation | compartment | EC | gene rule | PMID
SPODM: Superoxide Dismutase | 2 H+ + 2 superoxide -> Hydrogen peroxide + O2 | cytosol | 1.15.1.1 | BE38_RS01830 or (BE38_RS13630 or WP_000007283.1) or (BE38_RS17945 or BE38_RS13675) or WP_001297064.1 or WP_001296937.1 | -
THIORDXi: hydrogen peroxide reductase (thioredoxin) | Hydrogen peroxide + Reduced thioredoxin -> 2 H2O + Oxidized thioredoxin | cytosol | 1.11.1.7 | BE38_RS02460 | -
r0010: Hydrogen-Peroxide:Hydrogen-Peroxide Oxidoreductase Ec:1.11.1.6 | 2 Hydrogen peroxide -> 2 H2O + O2 | cytosol | 1.11.1.6 | (WP_000488340.1 or BE38_RS13255 or BE38_RS01635 or BE38_RS23885) or (WP_000488340.1 or BE38_RS01635 or BE38_RS23885 or BE38_RS13255) | -

Genes: BE38_RS01830, BE38_RS13630, WP_000007283.1, BE38_RS17945, BE38_RS13675, WP_001297064.1, WP_001296937.1, BE38_RS02460, WP_000488340.1, BE38_RS13255, BE38_RS01635, BE38_RS23885